# Protein export - Cutibacterium acnes 266
KEGG pathway paw03060
Organism: Cutibacterium acnes 266 (Prokaryotes > Bacteria > Actinomycetota > Cutibacterium)
Derived from the reference map by orthology, which does not show that the pathway is active here.
Class: Genetic Information Processing > Folding, sorting and degradation

Genes:
* secY (PAZ_c19110): preprotein translocase subunit SecY [K03076]
* PAZ_c19650: putative SecE/Sec61-gamma subunit of protein translocation complex [K03073]
* PAZ_c08650: protein-export membrane protein [K03075]
* secD (PAZ_c12110): protein-export membrane protein SecD [K03072]
* secF (PAZ_c12120): protein-export membrane protein SecF [K03074]
* PAZ_c12100: preprotein translocase subunit YajC [K03210]
* oxaA (PAZ_c24540): membrane protein OxaA [K03217]
* secA (PAZ_c13930): protein translocase subunit SecA [K03070; EC 7.4.2.8]
* ffh (PAZ_c15190): signal recognition particle protein [K03106; EC 3.6.5.4]
* ftsY (PAZ_c15210): cell division protein FtsY [K03110]
* PAZ_c14510: hypothetical protein [K03116]
* PAZ_c06810: sec-independent translocase [K03117]
* tatC (PAZ_c14500): sec-independent protein translocase protein TatC [K03118]
* lepB (PAZ_c15090): putative signal peptidase I [K03100; EC 3.4.21.89]
* lspA (PAZ_c08160): lipoprotein signal peptidase [K03101; EC 3.4.23.36]
